One subsystem of 74426.49 (emmamglass/PATHGENN), a genome-scale metabolic model of Collinsella aerofaciens: 25 reactions and 24 genes.
The model file names no subsystems; reactions are grouped by the subsystem or pathway that their identifiers have in BiGG, VMH, KEGG or MetaCyc, so a group may be only a fragment of its pathway.
Gene identifiers with a prefix, such as caer:CSV91_05995, appear to be sequence matches in KEGG and can belong to other species.

reaction | equation | compartment | EC | gene rule | PMID
S-Adenosyl-L-homocysteine homocysteinylribohydrolase | S-Adenosyl-homocysteine + H2O ⇌ S-Ribosylhomocysteine + Adenine | cytosol | 3.2.2.9 | caer:CSV91_05995 | -
5'-methylthioadenosine nucleosidase | 5-Methylthioadenosine + H2O ⇌ 5-Methylthio-D-ribose + Adenine | cytosol | 3.2.2.16, 3.2.2.9 | caer:CSV91_05995 | -
S-(5-deoxy-D-ribos-5-yl)-L-homocysteine homocysteine-lyase[(4S)-4,5-dihydroxypentan-2,3-dione-forming] | S-Ribosylhomocysteine → N-(3-Oxododecanoyl)homoserine lactone + Homocysteine | cytosol | 4.4.1.21 | caer:CSV91_08205 | -
5-Methyltetrahydrofolate:L-homocysteine S-methyltransferase | Homocysteine + 5-Methyltetrahydrofolate ⇌ L-Methionine + Tetrahydrofolate | cytosol | 2.1.1.13 | eel:EUBELI_01383 or caer:CSV91_06920 or caer:CSV91_09650 | -
2-keto-4-methylthiobutyrate transamination | 4-methylthio 2-oxobutyrate + L-Glutamate ⇌ 2-Oxoglutarate + L-Methionine | cytosol | 2.6.1.5, 2.6.1.57 | mdv:C5Q96_00430 | -
L-Cysteate:2-oxoglutarate aminotransferase | L-Cysteate + 2-Oxoglutarate ⇌ 3-Sulfopyruvate + L-Glutamate | cytosol | 2.6.1.1 | thq:T2812B_07765 or caer:CSV91_07405 | -
3-Sulfino-L-Alanine:2-Oxoglutarate Aminotransferase | 3-Sulfinoalanine + 2-Oxoglutarate ⇌ 3-Sulfinopyruvate + L-Glutamate | cytosol | 2.6.1.1 | thq:T2812B_07765 or caer:CSV91_07405 | -
CGT | L-Glutamate + Mercaptopyruvate ⇌ 2-Oxoglutarate + L-Cysteine | cytosol | 2.6.1.1, 2.6.1.3 | thq:T2812B_07765 or caer:CSV91_07405 | -
L-Cysteine Hydrogen-Sulfide-Lyase (Deaminating; Pyruvate-Forming) | H2O + L-Cysteine → NH3 + Pyruvate + H+ + H2S | cytosol | 4.1.99.1, 4.4.1.1, 4.4.1.28 | caer:CSV91_00195 or mfe:Mefer_1194 | -
L-Cystine L-Cysteine-Lyase (Deaminating) | L-Cystine + H2O ⇌ Thiocysteine + NH3 + Pyruvate | cytosol | 4.4.1.1, 4.4.1.8 | caer:CSV91_00195 | -
Cysteine Synthase | H2S + O-Acetyl-L-serine → Acetate + L-Cysteine | cytosol | 2.5.1.47, 2.5.1.65 | caer:CSV91_04475 | -
O-Acetyl-L-Homoserine Succinate-Lyase (Adding Cysteine) | L-Cysteine + O-Acetyl-L-homoserine → Acetate + H+ + Cystathionine | cytosol | 2.5.1.48 | cgo:Corgl_0816 | -
O-Succinylhomoserine (Thiol)-Lyase | L-Cysteine + O-Succinyl-L-homoserine → Succinate + H+ + (2R)-2-azaniumyl-4-{[(2R)-2-azaniumyl-2-carboxylatoethyl]sulfanyl}butanoate | cytosol | 2.5.1.48, 4.2.99.9 | cgo:Corgl_0816 | -
Beta-cystathionase | (2R)-2-azaniumyl-4-{[(2R)-2-azaniumyl-2-carboxylatoethyl]sulfanyl}butanoate + H2O → NH3 + Pyruvate + Homocysteine | cytosol | 4.4.1.8 | caer:CSV91_00195 | -
5-Methyltetrahydropteroyltriglutamate---Homocysteine S-Methyltransferase | Homocysteine + 5-Methyltetrahydropteroyltri-L-glutamate → L-Methionine + Tetrahydropteroyltri-L-glutamate | cytosol | 2.1.1.14 | caer:CSV91_00400 | -
Methionine Adenosyltransferase | H2O + ATP + L-Methionine → Phosphate + PPi + S-Adenosyl-L-methionine + H+ | cytosol | 2.5.1.6 | caer:CSV91_02750 | -
O-Acetyl-L-Homoserine:Hydrogen Sulfide S-(3-Amino-3-Carboxypropyl)Transferase | O-Acetyl-L-homoserine + H2S → Homocysteine + Acetate | cytosol | 2.5.1.49, 4.2.99.10 | aeq:AEQU_1955 or caer:CSV91_01095 or caer:CSV91_01745 | -
Homoserine O-Succinyltransferase | Succinyl-CoA + L-Homoserine → O-Succinyl-L-homoserine + CoA | cytosol | 2.3.1.46 | caer:CSV91_08860 | -
METBALT-RXN | H2O + O-Succinyl-L-homoserine → NH3 + Succinate + H+ + 2-Oxobutyrate | cytosol | 2.5.1.48, 4.3.1.- | cgo:Corgl_0816 | -
Acetyl-CoA:L-homoserine O-acetyltransferase | Acetyl-CoA + L-Homoserine → CoA + O-Acetyl-L-homoserine | cytosol | 2.3.1.31 | caer:CSV91_08860 | -
3-Mercaptolactate:NAD+ oxidoreductase | 3-Mercaptolactate + NAD ⇌ Mercaptopyruvate + NADH + H+ | cytosol | 1.1.1.27 | caer:CSV91_01260 or caer:CSV91_08855 | -
L-Serine hydro-lyase (deaminating) | L-Serine ⇌ Dehydroalanine + H2O | cytosol | 4.3.1.17 | caer:CSV91_02745 | -
Serine Acetyltransferase | Acetyl-CoA + L-Serine ⇌ CoA + O-Acetyl-L-serine | cytosol | 2.3.1.30 | vga:BSQ33_11960 or caer:CSV91_07280 | -
Putrescine Aminopropyltransferase | Putrescine + S-Adenosylmethioninamine ⇌ Spermidine + H+ + 5-Methylthioadenosine | cytosol | 2.5.1.16 | cgo:Corgl_0597 | -
S-Adenosylmethioninamine:Spermidine 3-Aminopropyltransferase | Spermine + H+ + 5-Methylthioadenosine ⇌ Spermidine + S-Adenosylmethioninamine | cytosol | 2.5.1.16, 2.5.1.22 | cgo:Corgl_0597 | -

Genes: caer:CSV91_05995, caer:CSV91_04475, aeq:AEQU_1955, caer:CSV91_01095, caer:CSV91_01745, caer:CSV91_08860, cgo:Corgl_0597, caer:CSV91_01260, caer:CSV91_08855, thq:T2812B_07765, caer:CSV91_07405, caer:CSV91_02745, caer:CSV91_00195, mfe:Mefer_1194, eel:EUBELI_01383, caer:CSV91_06920, caer:CSV91_09650, caer:CSV91_08205, cgo:Corgl_0816, vga:BSQ33_11960, caer:CSV91_07280, mdv:C5Q96_00430, caer:CSV91_02750, caer:CSV91_00400

Subsystem: Cysteine and methionine metabolism